Gut microbiome atlas model msp_0498: Glycerophospholipid metabolism
Organism: Ruminococcus sp. CAG:488 (metagenomic species pangenome msp_0498)
11 reactions.
The model file names no subsystems; reactions are grouped by the subsystem or pathway that their identifiers have in BiGG, VMH, KEGG or MetaCyc, so a group may be only a fragment of its pathway.

reaction | equation | compartment | EC | gene rule | PMID
sn-Glycero-3-phosphocholine glycerophosphohydrolase | H2O + Glycerophosphocholine → Glycerol-3-phosphate + Choline | cytosol | 3.1.4.2, 3.1.4.46 | - | -
sn-Glycerol-3-phosphate:(acceptor) 2-oxidoreductase | FAD + Glycerol-3-phosphate ⇌ Glycerone-phosphate + FADH2 | cytosol | 1.1.99.5 | - | -
sn-Glycerol-3-phosphate:NAD+ 2-oxidoreductase | NADH + H+ + Glycerone-phosphate → NAD + Glycerol-3-phosphate | cytosol | 1.1.1.8, 1.1.1.94, 1.1.1.261 | - | -
CTP:sn-glycerol-3-phosphate cytidylyltransferase | CTP + Glycerol-3-phosphate ⇌ PPi + CDPglycerol | cytosol | 2.7.7.39 | - | -
CDPdiacylglycerol:sn-glycerol-3-phosphate 3-phosphatidyltransferase | Glycerol-3-phosphate + CDP-diacylglycerol → CMP + Phosphatidylglycerophosphate | cytosol | 2.7.8.5 | - | -
sn-Glycerol-3-phosphate:NADP+ 2-oxidoreductase | NADPH + H+ + Glycerone-phosphate → NADP + Glycerol-3-phosphate | cytosol | 1.1.1.261, 1.1.1.94 | - | -
sn-Glycero-3-phosphoethanolamine glycerophosphohydrolase | H2O + Glycerophosphoethanolamine → Glycerol-3-phosphate + Aminoethanol | cytosol | 3.1.4.2, 3.1.4.46 | - | -
CTP:choline-phosphate cytidylyltransferase | CTP + Phosphocholine ⇌ PPi + CDPcholine | cytosol | 2.7.7.15 | - | -
CTP:phosphatidate cytidyltransferase | CTP + 1,2-diacyl-sn-glycerol 3-phosphate ⇌ PPi + CDP-diacylglycerol | cytosol | 2.7.7.41 | - | -
rxn06081 | CDP-diacylglycerol + Phosphatidylglycerol → CMP + Cardiolipin | cytosol | 2.7.8.- | - | -
Phsophatidyl-L-serine carboxy-lyase | H+ + ps_BS → CO2 + Phosphatidylethanolamine | cytosol | 4.1.1.65 | - | -